A KEGG organism pathway
Organism: Sphingopyxis sp. 113P3 (Prokaryotes > Bacteria > Alphaproteobacteria > Sphingopyxis) (part 2 of 8)
The steps and any description are KEGG's general ones. This genome's genes are matched to them by orthology.

## Reaction sequence 7
(1) 5-Phospho-alpha-D-ribose 1-diphosphate <=> 1-(5-Phospho-D-ribosyl)-ATP. 1-(5-Phospho-D-ribosyl)-ATP + Diphosphate <=> ATP + 5-Phospho-alpha-D-ribose 1-diphosphate (R01071, EC 2.4.2.17). Catalysed by ATP phosphoribosyltransferase: hisG (LH20_13355); ATP phosphoribosyltransferase regulatory subunit: LH20_01555.
(2) 1-(5-Phospho-D-ribosyl)-ATP <=> Phosphoribosyl-AMP. 1-(5-Phospho-D-ribosyl)-ATP + H2O <=> Phosphoribosyl-AMP + Diphosphate (R04035, EC 3.6.1.31). Catalysed by phosphoribosyl-ATP pyrophosphohydrolase: LH20_18405.
(3) Phosphoribosyl-AMP <=> 5-(5-Phospho-D-ribosylaminoformimino)-1-(5-phosphoribosyl)-imidazole-4-carboxamide. Phosphoribosyl-AMP + H2O <=> 5-(5-Phospho-D-ribosylaminoformimino)-1-(5-phosphoribosyl)-imidazole-4-carboxamide (R04037, EC 3.5.4.19). Catalysed by phosphoribosyl-AMP cyclohydrolase: LH20_12625.
(4) 5-(5-Phospho-D-ribosylaminoformimino)-1-(5-phosphoribosyl)-imidazole-4-carboxamide <=> N-(5'-Phospho-D-1'-ribulosylformimino)-5-amino-1-(5''-phospho-D-ribosyl)-4-imidazolecarboxamide (R04640, EC 5.3.1.16). Catalysed by phosphoribosylformimino-5-aminoimidazole carboxamide ribotide isomerase: LH20_01160.
(5) N-(5'-Phospho-D-1'-ribulosylformimino)-5-amino-1-(5''-phospho-D-ribosyl)-4-imidazolecarboxamide <=> D-erythro-1-(Imidazol-4-yl)glycerol 3-phosphate. N-(5'-Phospho-D-1'-ribulosylformimino)-5-amino-1-(5''-phospho-D-ribosyl)-4-imidazolecarboxamide + L-Glutamine <=> D-erythro-1-(Imidazol-4-yl)glycerol 3-phosphate + 1-(5'-Phosphoribosyl)-5-amino-4-imidazolecarboxamide + L-Glutamate (R04558, EC 4.3.2.10). Catalysed by imidazole glycerol-phosphate synthase subunit HisF: LH20_01165; imidazole glycerol-phosphate synthase subunit HisH: LH20_01155.
(6) D-erythro-1-(Imidazol-4-yl)glycerol 3-phosphate <=> 3-(Imidazol-4-yl)-2-oxopropyl phosphate. D-erythro-1-(Imidazol-4-yl)glycerol 3-phosphate <=> 3-(Imidazol-4-yl)-2-oxopropyl phosphate + H2O (R03457, EC 4.2.1.19). Catalysed by imidazoleglycerol-phosphate dehydratase: LH20_01150.
(7) 3-(Imidazol-4-yl)-2-oxopropyl phosphate <=> L-Histidinol phosphate. L-Histidinol phosphate + 2-Oxoglutarate <=> 3-(Imidazol-4-yl)-2-oxopropyl phosphate + L-Glutamate (R03243, EC 2.6.1.9). Catalysed by histidinol-phosphate aminotransferase: LH20_20760.
(8) L-Histidinol phosphate <=> L-Histidinol. L-Histidinol phosphate + H2O <=> L-Histidinol + Orthophosphate (R03013, EC 3.1.3.15). Catalysed by histidinol-phosphatase: LH20_21470.
(9) L-Histidinol <=> L-Histidinal. L-Histidinol + NAD+ <=> L-Histidinal + NADH + H+ (R03012, EC 1.1.1.23). Catalysed by histidinol dehydrogenase: LH20_13350.
(10) L-Histidinal <=> L-Histidine. L-Histidinal + H2O + NAD+ <=> L-Histidine + NADH + H+ (R01163, EC 1.1.1.23). Catalysed by histidinol dehydrogenase: LH20_13350.

## Reaction sequence 8
(1) L-Aspartate <=> 4-Phospho-L-aspartate. ATP + L-Aspartate <=> ADP + 4-Phospho-L-aspartate (R00480, EC 2.7.2.4). Catalysed by aspartate kinase: LH20_14340, LH20_15530.
(2) 4-Phospho-L-aspartate <=> L-Aspartate 4-semialdehyde. L-Aspartate 4-semialdehyde + Orthophosphate + NADP+ <=> 4-Phospho-L-aspartate + NADPH + H+ (R02291, EC 1.2.1.11). Catalysed by aspartate-semialdehyde dehydrogenase: LH20_16540.
(3) L-Aspartate 4-semialdehyde <=> (2S,4S)-4-Hydroxy-2,3,4,5-tetrahydrodipicolinate. L-Aspartate 4-semialdehyde + Pyruvate <=> (2S,4S)-4-Hydroxy-2,3,4,5-tetrahydrodipicolinate + H2O (R10147, EC 4.3.3.7). Catalysed by 4-hydroxy-tetrahydrodipicolinate synthase: LH20_07105.
(4) (2S,4S)-4-Hydroxy-2,3,4,5-tetrahydrodipicolinate <=> 2,3,4,5-Tetrahydrodipicolinate. 2,3,4,5-Tetrahydrodipicolinate + NAD+ + H2O <=> (2S,4S)-4-Hydroxy-2,3,4,5-tetrahydrodipicolinate + NADH + H+ (R04198, EC 1.17.1.8). Catalysed by 4-hydroxy-tetrahydrodipicolinate reductase: LH20_18035. Alternatively: 2,3,4,5-Tetrahydrodipicolinate + NADP+ + H2O <=> (2S,4S)-4-Hydroxy-2,3,4,5-tetrahydrodipicolinate + NADPH + H+ (R04199, EC 1.17.1.8). Catalysed by 4-hydroxy-tetrahydrodipicolinate reductase: LH20_18035.
(5) 2,3,4,5-Tetrahydrodipicolinate <=> N-Succinyl-2-L-amino-6-oxoheptanedioate. Succinyl-CoA + 2,3,4,5-Tetrahydrodipicolinate + H2O <=> CoA + N-Succinyl-2-L-amino-6-oxoheptanedioate (R04365, EC 2.3.1.117). Catalysed by 2,3,4,5-tetrahydropyridine-2,6-dicarboxylate N-succinyltransferase: LH20_21050.
(6) N-Succinyl-2-L-amino-6-oxoheptanedioate <=> N-Succinyl-LL-2,6-diaminoheptanedioate. N-Succinyl-LL-2,6-diaminoheptanedioate + 2-Oxoglutarate <=> N-Succinyl-2-L-amino-6-oxoheptanedioate + L-Glutamate (R04475, EC 2.6.1.17). Catalysed by acetylornithine/N-succinyldiaminopimelate aminotransferase: LH20_10520.
(7) N-Succinyl-LL-2,6-diaminoheptanedioate <=> LL-2,6-Diaminoheptanedioate. N-Succinyl-LL-2,6-diaminoheptanedioate + H2O <=> Succinate + LL-2,6-Diaminoheptanedioate (R02734, EC 3.5.1.18). Catalysed by succinyl-diaminopimelate desuccinylase: LH20_00045.
(8) LL-2,6-Diaminoheptanedioate <=> meso-2,6-Diaminoheptanedioate (R02735, EC 5.1.1.7). Catalysed by diaminopimelate epimerase: LH20_16590.
(9) meso-2,6-Diaminoheptanedioate <=> L-Lysine. meso-2,6-Diaminoheptanedioate <=> L-Lysine + CO2 (R00451, EC 4.1.1.20). Catalysed by diaminopimelate decarboxylase: LH20_06275, LH20_13835.

## Reaction sequence 9
(1) Cob(II)yrinate a,c diamide <=> Adenosyl cobyrinate a,c diamide. 2 ATP + 2 Cob(II)yrinate a,c diamide + [Reduced NADPH---hemoprotein reductase] <=> 2 Triphosphate + 2 Adenosyl cobyrinate a,c diamide + [Oxidized NADPH---hemoprotein reductase] (R12184, EC 2.5.1.17). Catalysed by cob(I)alamin adenosyltransferase: LH20_18590; cob(I)alamin adenosyltransferase: LH20_21895.
(2) Adenosyl cobyrinate a,c diamide <=> Adenosyl cobyrinate hexaamide. Adenosyl cobyrinate a,c diamide + 4 L-Glutamine + 4 ATP + 4 H2O <=> Adenosyl cobyrinate hexaamide + 4 L-Glutamate + 4 Orthophosphate + 4 ADP (R05225, EC 6.3.5.10). Catalysed by adenosylcobyric acid synthase: LH20_21855.
(3) Adenosyl cobyrinate hexaamide <=> Adenosyl cobinamide. ATP + Adenosyl cobyrinate hexaamide + (R)-1-Aminopropan-2-ol <=> ADP + Orthophosphate + Adenosyl cobinamide (R07302, EC 6.3.1.10). Catalysed by cobalamin biosynthesis protein CobC: LH20_21865; adenosylcobinamide-phosphate synthase: LH20_21860.
(4) Adenosyl cobinamide <=> Adenosyl cobinamide phosphate. Adenosyl cobinamide + ATP <=> Adenosyl cobinamide phosphate + ADP (R05221, EC 2.7.1.156). Catalysed by adenosylcobinamide kinase / adenosylcobinamide-phosphate guanylyltransferase: LH20_21850. Alternatively: Adenosyl cobinamide + GTP <=> Adenosyl cobinamide phosphate + GDP (R06558, EC 2.7.1.156). Catalysed by adenosylcobinamide kinase / adenosylcobinamide-phosphate guanylyltransferase: LH20_21850.
- Alternative to steps 3-4: Adenosyl cobyrinate hexaamide <=> Adenosyl cobinamide phosphate. Adenosyl cobyrinate hexaamide + D-1-Aminopropan-2-ol O-phosphate + ATP <=> Adenosyl cobinamide phosphate + ADP + Orthophosphate (R06529, EC 6.3.1.10). Catalysed by cobalamin biosynthesis protein CobC: LH20_21865; adenosylcobinamide-phosphate synthase: LH20_21860.
(5) Adenosyl cobinamide phosphate <=> Adenosine-GDP-cobinamide. Adenosyl cobinamide phosphate + GTP <=> Adenosine-GDP-cobinamide + Diphosphate (R05222, EC 2.7.7.62). Catalysed by adenosylcobinamide kinase / adenosylcobinamide-phosphate guanylyltransferase: LH20_21850.
(6) New starting compound: Dimethylbenzimidazole <=> N1-(5-Phospho-alpha-D-ribosyl)-5,6-dimethylbenzimidazole. Nicotinate D-ribonucleotide + Dimethylbenzimidazole <=> Nicotinate + N1-(5-Phospho-alpha-D-ribosyl)-5,6-dimethylbenzimidazole + H+ (R04148, EC 2.4.2.21). Catalysed by nicotinate-nucleotide--dimethylbenzimidazole phosphoribosyltransferase: LH20_21880.
(7) N1-(5-Phospho-alpha-D-ribosyl)-5,6-dimethylbenzimidazole <=> alpha-Ribazole. N1-(5-Phospho-alpha-D-ribosyl)-5,6-dimethylbenzimidazole + H2O <=> alpha-Ribazole + Orthophosphate (R04594, EC 3.1.3.73). Catalysed by alpha-ribazole phosphatase: LH20_21875.
(8) Adenosine-GDP-cobinamide + alpha-Ribazole <=> Cobamide coenzyme. Cobamide coenzyme + GMP <=> Adenosine-GDP-cobinamide + alpha-Ribazole (R05223, EC 2.7.8.26). Catalysed by adenosylcobinamide-GDP ribazoletransferase: LH20_21870.

## Reaction sequence 10
(1) ADP <=> dADP. dADP + Thioredoxin disulfide + H2O <=> Thioredoxin + ADP (R02017, EC 1.17.4.1). Catalysed by ribonucleoside-diphosphate reductase alpha chain: LH20_02925; ribonucleoside-diphosphate reductase beta chain: LH20_02920.
(2) dADP <=> dATP. ATP + dADP <=> ADP + dATP (R01137, EC 2.7.4.6). Catalysed by nucleoside-diphosphate kinase: ndk (LH20_11775).
(3) New starting compound: GDP <=> dGDP. dGDP + Thioredoxin disulfide + H2O <=> GDP + Thioredoxin (R02019, EC 1.17.4.1). Catalysed by ribonucleoside-diphosphate reductase alpha chain: LH20_02925; ribonucleoside-diphosphate reductase beta chain: LH20_02920.
(4) dGDP <=> dGTP. ATP + dGDP <=> ADP + dGTP (R01857, EC 2.7.4.6). Catalysed by nucleoside-diphosphate kinase: ndk.
(5) New starting compound: CDP <=> dCDP. dCDP + Thioredoxin disulfide + H2O <=> Thioredoxin + CDP (R02024, EC 1.17.4.1). Catalysed by ribonucleoside-diphosphate reductase alpha chain: LH20_02925; ribonucleoside-diphosphate reductase beta chain: LH20_02920.
(6) dCDP <=> dCTP. ATP + dCDP <=> ADP + dCTP (R02326, EC 2.7.4.6). Catalysed by nucleoside-diphosphate kinase: ndk.
(7) New starting compound: UDP <=> dUDP. dUDP + Thioredoxin disulfide + H2O <=> Thioredoxin + UDP (R02018, EC 1.17.4.1). Catalysed by ribonucleoside-diphosphate reductase alpha chain: LH20_02925; ribonucleoside-diphosphate reductase beta chain: LH20_02920.
(8) dUDP <=> dUTP. ATP + dUDP <=> ADP + dUTP (R02331, EC 2.7.4.6). Catalysed by nucleoside-diphosphate kinase: ndk.

## Reaction sequence 11
(1) Oxaloacetate <=> Phosphoenolpyruvate. ATP + Oxaloacetate <=> ADP + Phosphoenolpyruvate + CO2 (R00341, EC 4.1.1.49). Catalysed by phosphoenolpyruvate carboxykinase (ATP): LH20_16800.
(2) Phosphoenolpyruvate <=> 2-Phospho-D-glycerate. 2-Phospho-D-glycerate <=> Phosphoenolpyruvate + H2O (R00658, EC 4.2.1.11). Catalysed by enolase 1/2/3: LH20_07270, eno (LH20_07685).
(3) 2-Phospho-D-glycerate <=> 3-Phospho-D-glycerate (R01518, EC 5.4.2.11). Catalysed by 2,3-bisphosphoglycerate-dependent phosphoglycerate mutase: gpmA (LH20_21040).
(4) 3-Phospho-D-glycerate <=> 3-Phospho-D-glyceroyl phosphate. ATP + 3-Phospho-D-glycerate <=> ADP + 3-Phospho-D-glyceroyl phosphate (R01512, EC 2.7.2.3). Catalysed by phosphoglycerate kinase: pgk (LH20_11335).
(5) 3-Phospho-D-glyceroyl phosphate <=> D-Glyceraldehyde 3-phosphate. D-Glyceraldehyde 3-phosphate + Orthophosphate + NAD+ <=> 3-Phospho-D-glyceroyl phosphate + NADH + H+ (R01061, EC 1.2.1.12). Catalysed by glyceraldehyde 3-phosphate dehydrogenase (phosphorylating): gapA (LH20_11330).
(6) D-Glyceraldehyde 3-phosphate <=> Glycerone phosphate (R01015, EC 5.3.1.1). Catalysed by triosephosphate isomerase (TIM): LH20_09940.
(7) Glycerone phosphate + D-Glyceraldehyde 3-phosphate <=> D-Fructose 1,6-bisphosphate. D-Fructose 1,6-bisphosphate <=> Glycerone phosphate + D-Glyceraldehyde 3-phosphate (R01068, EC 4.1.2.13). Catalysed by fructose-bisphosphate aldolase, class I: LH20_11340.
(8) D-Fructose 1,6-bisphosphate <=> D-Fructose 6-phosphate. D-Fructose 1,6-bisphosphate + H2O <=> D-Fructose 6-phosphate + Orthophosphate (R00762, EC 3.1.3.11). Catalysed by fructose-1,6-bisphosphatase II / sedoheptulose-1,7-bisphosphatase: glpX (LH20_17630).

## Reaction sequence 12
(1) Phosphoenolpyruvate + D-Erythrose 4-phosphate <=> 2-Dehydro-3-deoxy-D-arabino-heptonate 7-phosphate. Phosphoenolpyruvate + D-Erythrose 4-phosphate + H2O <=> 2-Dehydro-3-deoxy-D-arabino-heptonate 7-phosphate + Orthophosphate (R01826, EC 2.5.1.54). Catalysed by 3-deoxy-7-phosphoheptulonate synthase: LH20_16070.
(2) 2-Dehydro-3-deoxy-D-arabino-heptonate 7-phosphate <=> 3-Dehydroquinate. 2-Dehydro-3-deoxy-D-arabino-heptonate 7-phosphate <=> 3-Dehydroquinate + Orthophosphate (R03083, EC 4.2.3.4). Catalysed by 3-dehydroquinate synthase: LH20_03610.
(3) 3-Dehydroquinate <=> 3-Dehydroshikimate. 3-Dehydroquinate <=> 3-Dehydroshikimate + H2O (R03084, EC 4.2.1.10). Catalysed by 3-dehydroquinate dehydratase II: LH20_08945.
(4) 3-Dehydroshikimate <=> Shikimate. Shikimate + NADP+ <=> 3-Dehydroshikimate + NADPH + H+ (R02413, EC 1.1.1.25). Catalysed by shikimate dehydrogenase: LH20_20985.
(5) Shikimate <=> Shikimate 3-phosphate. ATP + Shikimate <=> ADP + Shikimate 3-phosphate (R02412, EC 2.7.1.71). Catalysed by shikimate kinase: LH20_03615.
(6) Shikimate 3-phosphate <=> 5-O-(1-Carboxyvinyl)-3-phosphoshikimate. Phosphoenolpyruvate + Shikimate 3-phosphate <=> Orthophosphate + 5-O-(1-Carboxyvinyl)-3-phosphoshikimate (R03460, EC 2.5.1.19). Catalysed by 3-phosphoshikimate 1-carboxyvinyltransferase: LH20_08245.
(7) 5-O-(1-Carboxyvinyl)-3-phosphoshikimate <=> Chorismate. 5-O-(1-Carboxyvinyl)-3-phosphoshikimate <=> Chorismate + Orthophosphate (R01714, EC 4.2.3.5). Catalysed by chorismate synthase: LH20_02550.

## Reaction sequence 13 (genes listed for only part of it)
(1) Acetyl-CoA + Oxaloacetate <=> Citrate. Reaction R00351 (gltA), as in step 1 of reaction sequence 3.
(2) Citrate <=> cis-Aconitate. Reaction R01325 (LH20_01455), as in step 2 of reaction sequence 3.
(3) cis-Aconitate <=> Isocitrate. Reaction R01900 (LH20_01455), as in step 2 of reaction sequence 3.
(4) Isocitrate <=> Glyoxylate. Isocitrate <=> Succinate + Glyoxylate (R00479, EC 4.1.3.1). Catalysed by isocitrate/methylisocitrate lyase: LH20_09800.
(5) Acetyl-CoA + Glyoxylate <=> (S)-Malate. (S)-Malate + CoA <=> Acetyl-CoA + H2O + Glyoxylate (R00472, EC 2.3.3.9). Catalysed by malate synthase: LH20_08780. Alternatively: L-Malyl-CoA <=> Acetyl-CoA + Glyoxylate (R00473). No gene is listed for this reaction. Then: L-Malyl-CoA + H2O <=> (S)-Malate + CoA (R10612, EC 3.1.2.30). Catalysed by (3S)-malyl-CoA thioesterase: LH20_16080.
(6) (S)-Malate <=> Oxaloacetate. Reaction R00342 (LH20_16175), as in step 10 of reaction sequence 3.

## Reaction sequence 14
(1) L-Aspartate <=> Iminoaspartate. L-Aspartate + Oxygen <=> Iminoaspartate + Hydrogen peroxide (R00481, EC 1.4.3.16). Catalysed by L-aspartate oxidase: LH20_18140. Alternatively: L-Aspartate + NAD+ <=> Iminoaspartate + NADH + H+ (R07410, EC 1.4.1.21). Catalysed by aspartate dehydrogenase: LH20_03880. Alternatively: L-Aspartate + NADP+ <=> Iminoaspartate + NADPH + H+ (R07407, EC 1.4.1.21). Catalysed by aspartate dehydrogenase: LH20_03880.
(2) Iminoaspartate <=> Quinolinate. Quinolinate + 2 H2O + Orthophosphate <=> Iminoaspartate + Glycerone phosphate (R04292, EC 2.5.1.72). Catalysed by quinolinate synthase: LH20_02245.
(3) Quinolinate <=> Nicotinate D-ribonucleotide. Nicotinate D-ribonucleotide + Diphosphate + CO2 <=> Quinolinate + 5-Phospho-alpha-D-ribose 1-diphosphate (R03348, EC 2.4.2.19). Catalysed by nicotinate-nucleotide pyrophosphorylase (carboxylating): LH20_10155.
(4) Nicotinate D-ribonucleotide <=> Deamino-NAD+. ATP + Nicotinate D-ribonucleotide <=> Diphosphate + Deamino-NAD+ (R03005, EC 2.7.7.18). Catalysed by nicotinate-nucleotide adenylyltransferase: LH20_15215.
(5) Deamino-NAD+ <=> NAD+. ATP + Deamino-NAD+ + Ammonia <=> AMP + Diphosphate + NAD+ (R00189, EC 6.3.1.5). Catalysed by NAD+ synthase: LH20_21490.

## Reaction sequence 15
(1) D-Fructose 6-phosphate <=> D-Glucosamine 6-phosphate. L-Glutamine + D-Fructose 6-phosphate <=> L-Glutamate + D-Glucosamine 6-phosphate (R00768, EC 2.6.1.16). Catalysed by glutamine---fructose-6-phosphate transaminase (isomerizing): LH20_10475.
(2) D-Glucosamine 6-phosphate <=> alpha-D-Glucosamine 1-phosphate. alpha-D-Glucosamine 1-phosphate <=> D-Glucosamine 6-phosphate (R02060, EC 5.4.2.10). Catalysed by phosphoglucosamine mutase: LH20_10235.
(3) alpha-D-Glucosamine 1-phosphate <=> N-Acetyl-alpha-D-glucosamine 1-phosphate. Acetyl-CoA + alpha-D-Glucosamine 1-phosphate <=> CoA + N-Acetyl-alpha-D-glucosamine 1-phosphate (R05332, EC 2.3.1.157). Catalysed by bifunctional UDP-N-acetylglucosamine pyrophosphorylase / glucosamine-1-phosphate N-acetyltransferase: glmU (LH20_10450).
(4) N-Acetyl-alpha-D-glucosamine 1-phosphate <=> UDP-N-acetyl-alpha-D-glucosamine. UTP + N-Acetyl-alpha-D-glucosamine 1-phosphate <=> Diphosphate + UDP-N-acetyl-alpha-D-glucosamine (R00416, EC 2.7.7.23). Catalysed by bifunctional UDP-N-acetylglucosamine pyrophosphorylase / glucosamine-1-phosphate N-acetyltransferase: glmU.
(5) UDP-N-acetyl-alpha-D-glucosamine <=> UDP-N-acetyl-3-(1-carboxyvinyl)-D-glucosamine. Phosphoenolpyruvate + UDP-N-acetyl-alpha-D-glucosamine <=> UDP-N-acetyl-3-(1-carboxyvinyl)-D-glucosamine + Orthophosphate (R00660, EC 2.5.1.7). Catalysed by UDP-N-acetylglucosamine 1-carboxyvinyltransferase: LH20_02380.
(6) UDP-N-acetyl-3-(1-carboxyvinyl)-D-glucosamine <=> UDP-N-acetylmuramate. UDP-N-acetylmuramate + NAD+ <=> UDP-N-acetyl-3-(1-carboxyvinyl)-D-glucosamine + NADH + H+ (R03191, EC 1.3.1.98). Catalysed by UDP-N-acetylmuramate dehydrogenase: LH20_14505. Alternatively: UDP-N-acetylmuramate + NADP+ <=> UDP-N-acetyl-3-(1-carboxyvinyl)-D-glucosamine + NADPH + H+ (R03192, EC 1.3.1.98). Catalysed by UDP-N-acetylmuramate dehydrogenase: LH20_14505.

## Reaction sequence 16
(1) Chorismate <=> Anthranilate. Chorismate + Ammonia <=> Anthranilate + Pyruvate + H2O (R00985, EC 4.1.3.27). Catalysed by anthranilate synthase component I: LH20_09930; anthranilate synthase component II: LH20_09925. Alternatively: Chorismate + L-Glutamine <=> Anthranilate + Pyruvate + L-Glutamate (R00986, EC 4.1.3.27). Catalysed by anthranilate synthase component I: LH20_09930; anthranilate synthase component II: LH20_09925.
(2) Anthranilate <=> N-(5-Phospho-D-ribosyl)anthranilate. N-(5-Phospho-D-ribosyl)anthranilate + Diphosphate <=> Anthranilate + 5-Phospho-alpha-D-ribose 1-diphosphate (R01073, EC 2.4.2.18). Catalysed by anthranilate phosphoribosyltransferase: LH20_09920.
(3) N-(5-Phospho-D-ribosyl)anthranilate <=> 1-(2-Carboxyphenylamino)-1-deoxy-D-ribulose 5-phosphate (R03509, EC 5.3.1.24). Catalysed by phosphoribosylanthranilate isomerase: LH20_12390.
(4) 1-(2-Carboxyphenylamino)-1-deoxy-D-ribulose 5-phosphate <=> Indoleglycerol phosphate. 1-(2-Carboxyphenylamino)-1-deoxy-D-ribulose 5-phosphate <=> Indoleglycerol phosphate + CO2 + H2O (R03508, EC 4.1.1.48). Catalysed by indole-3-glycerol phosphate synthase: LH20_09915.
(5) Indoleglycerol phosphate <=> L-Tryptophan. L-Serine + Indoleglycerol phosphate <=> L-Tryptophan + D-Glyceraldehyde 3-phosphate + H2O (R02722, EC 4.2.1.20). Catalysed by tryptophan synthase alpha chain: trpA (LH20_12405); tryptophan synthase beta chain: LH20_12395.

## Reaction sequence 17
(1) L-Aspartate <=> 4-Phospho-L-aspartate. Reaction R00480 (LH20_14340, LH20_15530), as in step 1 of reaction sequence 8.
(2) 4-Phospho-L-aspartate <=> L-Aspartate 4-semialdehyde. Reaction R02291 (LH20_16540), as in step 2 of reaction sequence 8.
(3) L-Aspartate 4-semialdehyde <=> L-Homoserine. L-Homoserine + NAD+ <=> L-Aspartate 4-semialdehyde + NADH + H+ (R01773, EC 1.1.1.3). Catalysed by homoserine dehydrogenase: LH20_17620. Alternatively: L-Homoserine + NADP+ <=> L-Aspartate 4-semialdehyde + NADPH + H+ (R01775, EC 1.1.1.3). Catalysed by homoserine dehydrogenase: LH20_17620.
(4) L-Homoserine <=> O-Phospho-L-homoserine. ATP + L-Homoserine <=> ADP + O-Phospho-L-homoserine (R01771, EC 2.7.1.39). Catalysed by homoserine kinase type II: LH20_10080.
(5) O-Phospho-L-homoserine <=> L-Threonine. O-Phospho-L-homoserine + H2O <=> L-Threonine + Orthophosphate (R01466, EC 4.2.3.1). Catalysed by threonine synthase: LH20_09650.

## Reaction sequence 18 (genes listed for only part of it)
(1) Geranylgeranyl diphosphate <=> Prephytoene diphosphate. 2 Geranylgeranyl diphosphate <=> Diphosphate + Prephytoene diphosphate (R02065, EC 2.5.1.32). Catalysed by 15-cis-phytoene synthase: LH20_01385.
(2) Prephytoene diphosphate <=> 15-cis-Phytoene. Prephytoene diphosphate <=> Diphosphate + 15-cis-Phytoene (R04218, EC 2.5.1.32). Catalysed by 15-cis-phytoene synthase: LH20_01385.
(3) 15-cis-Phytoene <=> 15,9'-dicis-Phytofluene. Reaction R09653. No gene is listed for this step.
(4) 15,9'-dicis-Phytofluene <=> 9,15,9'-tricis-zeta-Carotene. Reaction R09654. No gene is listed for this step.
(5) 9,15,9'-tricis-zeta-Carotene <=> 9,9'-dicis-zeta-Carotene. Reaction R09655. No gene is listed for this step.
(6) 9,9'-dicis-zeta-Carotene <=> 7,9,9'-tricis-Neurosporene. Reaction R09656. No gene is listed for this step.
(7) 7,9,9'-tricis-Neurosporene <=> 7,9,7',9'-tetracis-Lycopene. Reaction R09658. No gene is listed for this step.
(8) 7,9,7',9'-tetracis-Lycopene <=> Lycopene. Reaction R07512. No gene is listed for this step.
(9) From the product of step 2: 15-cis-Phytoene <=> all-trans-Phytofluene. 15-cis-Phytoene + Acceptor <=> all-trans-Phytofluene + Reduced acceptor (R09692, EC 1.3.99.28, 1.3.99.29, 1.3.99.31). Catalysed by phytoene desaturase: LH20_01375.
(10) all-trans-Phytofluene <=> all-trans-zeta-Carotene. all-trans-Phytofluene + Acceptor <=> all-trans-zeta-Carotene + Reduced acceptor (R04787, EC 1.3.99.28, 1.3.99.29, 1.3.99.31). Catalysed by phytoene desaturase: LH20_01375.
(11) all-trans-zeta-Carotene <=> all-trans-Neurosporene. all-trans-zeta-Carotene + Reduced acceptor + Oxygen <=> all-trans-Neurosporene + 2 H2O + Acceptor (R04798, EC 1.3.99.26, 1.3.99.28, 1.3.99.31). Catalysed by phytoene desaturase: LH20_01375.
(12) all-trans-Neurosporene <=> Lycopene. all-trans-Neurosporene + Reduced acceptor + Oxygen <=> Lycopene + Acceptor + 2 H2O (R04800, EC 1.3.99.26, 1.3.99.31). Catalysed by phytoene desaturase: LH20_01375.

## Reaction sequence 19
(1) UDP <=> dUDP. Reaction R02018 (LH20_02925, LH20_02920), as in step 7 of reaction sequence 10.
(2) dUDP <=> dUTP. Reaction R02331 (ndk), as in step 8 of reaction sequence 10.
(3) dUTP <=> dUMP. dUTP + H2O <=> dUMP + Diphosphate (R02100, EC 3.6.1.23). Catalysed by dUTP diphosphatase: LH20_21750.
(4) dUMP <=> dTMP. dUMP + 5,10-Methylenetetrahydrofolate <=> Dihydrofolate + dTMP (R02101, EC 2.1.1.45). Catalysed by thymidylate synthase: LH20_11270.
(5) dTMP <=> dTDP. ATP + dTMP <=> ADP + dTDP (R02094, EC 2.7.4.9). Catalysed by dTMP kinase: LH20_11920.
(6) dTDP <=> dTTP. ATP + dTDP <=> ADP + dTTP (R02093, EC 2.7.4.6). Catalysed by nucleoside-diphosphate kinase: ndk.

## Reaction sequence 20
(1) L-Glutamate <=> N-Acetyl-L-glutamate. Acetyl-CoA + L-Glutamate <=> CoA + N-Acetyl-L-glutamate (R00259, EC 2.3.1.1). Catalysed by glutamate N-acetyltransferase / amino-acid N-acetyltransferase: LH20_16390.
(2) N-Acetyl-L-glutamate <=> N-Acetyl-L-glutamate 5-phosphate. ATP + N-Acetyl-L-glutamate <=> ADP + N-Acetyl-L-glutamate 5-phosphate (R02649, EC 2.7.2.8). Catalysed by acetylglutamate kinase: LH20_18530.
(3) N-Acetyl-L-glutamate 5-phosphate <=> N-Acetyl-L-glutamate 5-semialdehyde. N-Acetyl-L-glutamate 5-semialdehyde + Orthophosphate + NADP+ <=> N-Acetyl-L-glutamate 5-phosphate + NADPH + H+ (R03443, EC 1.2.1.38). Catalysed by N-acetyl-gamma-glutamyl-phosphate reductase: LH20_02795.
(4) N-Acetyl-L-glutamate 5-semialdehyde <=> N-Acetylornithine. N-Acetylornithine + 2-Oxoglutarate <=> N-Acetyl-L-glutamate 5-semialdehyde + L-Glutamate (R02283, EC 2.6.1.11). Catalysed by acetylornithine/N-succinyldiaminopimelate aminotransferase: LH20_10520.
(5) N-Acetylornithine <=> L-Ornithine. N-Acetylornithine + L-Glutamate <=> L-Ornithine + N-Acetyl-L-glutamate (R02282, EC 2.3.1.35). Catalysed by glutamate N-acetyltransferase / amino-acid N-acetyltransferase: LH20_16390.

## Reaction sequence 21
(1) IMP <=> Xanthosine 5'-phosphate. IMP + NAD+ + H2O <=> Xanthosine 5'-phosphate + NADH + H+ (R01130, EC 1.1.1.205). Catalysed by IMP dehydrogenase: LH20_07000.
(2) Xanthosine 5'-phosphate <=> GMP. ATP + Xanthosine 5'-phosphate + Ammonia <=> AMP + Diphosphate + GMP (R01230, EC 6.3.5.2). Catalysed by GMP synthase (glutamine-hydrolysing): guaA (LH20_02005). Alternatively: ATP + Xanthosine 5'-phosphate + L-Glutamine + H2O <=> AMP + Diphosphate + GMP + L-Glutamate (R01231, EC 6.3.5.2). Catalysed by GMP synthase (glutamine-hydrolysing): guaA.
(3) GMP <=> GDP. ATP + GMP <=> ADP + GDP (R00332, EC 2.7.4.8). Catalysed by guanylate kinase: LH20_01105.
(4) GDP <=> GTP. ATP + GDP <=> ADP + GTP (R00330, EC 2.7.4.6). Catalysed by nucleoside-diphosphate kinase: ndk.

## Reaction sequence 22
(1) UMP <=> UDP. ATP + UMP <=> ADP + UDP (R00158, EC 2.7.4.22). Catalysed by uridylate kinase: pyrH (LH20_13985).
(2) UDP <=> UTP. ATP + UDP <=> ADP + UTP (R00156, EC 2.7.4.6). Catalysed by nucleoside-diphosphate kinase: ndk.
(3) UTP <=> CTP. ATP + UTP + Ammonia <=> ADP + Orthophosphate + CTP (R00571, EC 6.3.4.2). Catalysed by CTP synthase: LH20_09950. Alternatively: ATP + UTP + L-Glutamine + H2O <=> ADP + Orthophosphate + CTP + L-Glutamate (R00573, EC 6.3.4.2). Catalysed by CTP synthase: LH20_09950.
(4) CTP <=> CDP. ATP + CDP <=> ADP + CTP (R00570, EC 2.7.4.6). Catalysed by nucleoside-diphosphate kinase: ndk.

## Reaction sequence 23
(1) L-Aspartate <=> 4-Phospho-L-aspartate. Reaction R00480 (LH20_14340, LH20_15530), as in step 1 of reaction sequence 8.
(2) 4-Phospho-L-aspartate <=> L-Aspartate 4-semialdehyde. Reaction R02291 (LH20_16540), as in step 2 of reaction sequence 8.
(3) L-Aspartate 4-semialdehyde <=> L-2,4-Diaminobutanoate. L-Glutamate + L-Aspartate 4-semialdehyde <=> 2-Oxoglutarate + L-2,4-Diaminobutanoate (R06977, EC 2.6.1.76). Catalysed by diaminobutyrate-2-oxoglutarate transaminase: LH20_15515.
(4) L-2,4-Diaminobutanoate <=> N(gamma)-Acetyldiaminobutyrate. L-2,4-Diaminobutanoate + Acetyl-CoA <=> N(gamma)-Acetyldiaminobutyrate + CoA (R06978, EC 2.3.1.178). Catalysed by L-2,4-diaminobutyric acid acetyltransferase: LH20_15510.
(5) N(gamma)-Acetyldiaminobutyrate <=> Ectoine. N(gamma)-Acetyldiaminobutyrate <=> H2O + Ectoine (R06979, EC 4.2.1.108). Catalysed by L-ectoine synthase: LH20_15520.

## Reaction sequence 24
(1) L-Histidine <=> Urocanate. L-Histidine <=> Urocanate + Ammonia (R01168, EC 4.3.1.3). Catalysed by histidine ammonia-lyase: LH20_14950.
(2) Urocanate <=> 4-Imidazolone-5-propanoate. 4-Imidazolone-5-propanoate <=> Urocanate + H2O (R02914, EC 4.2.1.49). Catalysed by urocanate hydratase: LH20_14960.
(3) 4-Imidazolone-5-propanoate <=> N-Formimino-L-glutamate. 4-Imidazolone-5-propanoate + H2O <=> N-Formimino-L-glutamate (R02288, EC 3.5.2.7). Catalysed by imidazolonepropionase: LH20_14945.
(4) N-Formimino-L-glutamate <=> N-Formyl-L-glutamate. N-Formimino-L-glutamate + H2O <=> N-Formyl-L-glutamate + Ammonia (R02286, EC 3.5.3.13). Catalysed by formimidoylglutamate deiminase: LH20_14940.
(5) N-Formyl-L-glutamate <=> L-Glutamate. N-Formyl-L-glutamate + H2O <=> Formate + L-Glutamate (R00525, EC 3.5.1.68). Catalysed by N-formylglutamate deformylase: LH20_14955.

## Reaction sequence 25
(1) D-Fructose 6-phosphate + D-Glyceraldehyde 3-phosphate <=> D-Erythrose 4-phosphate + D-Xylulose 5-phosphate (R01067, EC 2.2.1.1). Catalysed by transketolase: LH20_11325.
(2) D-Erythrose 4-phosphate + D-Fructose 6-phosphate <=> Sedoheptulose 7-phosphate + D-Glyceraldehyde 3-phosphate. Sedoheptulose 7-phosphate + D-Glyceraldehyde 3-phosphate <=> D-Erythrose 4-phosphate + D-Fructose 6-phosphate (R08575, EC 2.2.1.2). Catalysed by transaldolase: LH20_03585.
(3) Sedoheptulose 7-phosphate + D-Glyceraldehyde 3-phosphate <=> D-Ribose 5-phosphate + D-Xylulose 5-phosphate (R01641, EC 2.2.1.1). Catalysed by transketolase: LH20_11325.
(4) D-Xylulose 5-phosphate <=> D-Ribulose 5-phosphate. D-Ribulose 5-phosphate <=> D-Xylulose 5-phosphate (R01529, EC 5.1.3.1). Catalysed by ribulose-phosphate 3-epimerase: LH20_01050.
(5) D-Ribulose 5-phosphate <=> D-Ribose 5-phosphate. D-Ribose 5-phosphate <=> D-Ribulose 5-phosphate (R01056, EC 5.3.1.6). Catalysed by ribose 5-phosphate isomerase B: LH20_07545.

## Reaction sequence 26
(1) Pantothenate <=> D-4'-Phosphopantothenate. ATP + Pantothenate <=> ADP + D-4'-Phosphopantothenate (R03018, EC 2.7.1.33). Catalysed by type III pantothenate kinase: LH20_11465.
(2) D-4'-Phosphopantothenate <=> (R)-4'-Phosphopantothenoyl-L-cysteine. CTP + D-4'-Phosphopantothenate + L-Cysteine <=> CMP + Diphosphate + (R)-4'-Phosphopantothenoyl-L-cysteine (R04231, EC 6.3.2.5). Catalysed by phosphopantothenoylcysteine decarboxylase / phosphopantothenate---cysteine ligase: LH20_21755.
(3) (R)-4'-Phosphopantothenoyl-L-cysteine <=> Pantetheine 4'-phosphate. (R)-4'-Phosphopantothenoyl-L-cysteine <=> Pantetheine 4'-phosphate + CO2 (R03269, EC 4.1.1.36). Catalysed by phosphopantothenoylcysteine decarboxylase / phosphopantothenate---cysteine ligase: LH20_21755.
(4) Pantetheine 4'-phosphate <=> Dephospho-CoA. ATP + Pantetheine 4'-phosphate <=> Diphosphate + Dephospho-CoA (R03035, EC 2.7.7.3). Catalysed by pantetheine-phosphate adenylyltransferase: LH20_15965.
(5) Dephospho-CoA <=> CoA. ATP + Dephospho-CoA <=> ADP + CoA (R00130, EC 2.7.1.24). Catalysed by dephospho-CoA kinase: LH20_20990.

## Reaction sequence 27
(1) Pimeloyl-[acyl-carrier protein] <=> 8-Amino-7-oxononanoate. Pimeloyl-[acyl-carrier protein] + L-Alanine <=> 8-Amino-7-oxononanoate + Acyl-carrier protein + CO2 (R10124, EC 2.3.1.47). Catalysed by 8-amino-7-oxononanoate synthase: LH20_07890.
(2) New starting compound: Pimeloyl-CoA <=> 8-Amino-7-oxononanoate. Pimeloyl-CoA + L-Alanine <=> 8-Amino-7-oxononanoate + CoA + CO2 (R03210, EC 2.3.1.47). Catalysed by 8-amino-7-oxononanoate synthase: LH20_07890.
(3) 8-Amino-7-oxononanoate <=> 7,8-Diaminononanoate. S-Adenosyl-L-methionine + 8-Amino-7-oxononanoate <=> S-Adenosyl-4-methylthio-2-oxobutanoate + 7,8-Diaminononanoate (R03231, EC 2.6.1.62). Catalysed by adenosylmethionine---8-amino-7-oxononanoate aminotransferase: LH20_07880.

Name of this pathway: Metabolic pathways - Sphingopyxis sp. 113P3
KEGG pathway sphp01100
